Inositol phosphate metabolism in Saccharomyces cerevisiae S288C
Subsystem of Model Exported from COBRA Toolbox (hongzhonglu/yeast_GEM_multi_omics_analysis), a genome-scale metabolic model of Saccharomyces cerevisiae S288C. It holds 129 reactions and 22 genes.

- 4-diphospho-1D-myo-inositol pentakisphosphate + H2O => H+ + myo-inositol hexakisphosphate + phosphate in the cytoplasm. 4PP-IP5 depyrophosphorylation to IP6, encoded by VIP1 or DDP1. model.S(601,56) curated (PR #222) | rxnDirection curated (PR #227)
- 5-diphospho-1D-myo-inositol pentakisphosphate + H2O => H+ + myo-inositol hexakisphosphate + phosphate in the cytoplasm. 5-diphosphoinositol-1,2,3,4,6-pentakisphosphate diphosphohydrolase, encoded by DDP1. model.S(601,65) curated (PR #222)
- 6-diphospho-1D-myo-inositol pentakisphosphate + H2O => H+ + myo-inositol hexakisphosphate + phosphate in the cytoplasm. 6PP-IP5 depyrophosphorylation to IP6, encoded by VIP1 or DDP1. model.S(601,75) curated (PR #222) | rxnDirection curated (PR #227)
- 5,6-bis(diphospho)-1D-myo-inositol tetrakisphosphate + 3 H2O => 3 H+ + myo-inositol 1,3,4,5,6-pentakisphosphate + 3 phosphate in the cytoplasm. diphosphoinositol-1,3,4,6-tetrakisphosphate diphosphohydrolase, encoded by DDP1. model.S(601,314) curated (PR #222)
- 1D-myo-inositol 1,4,5-trisphosphate + ATP => 1D-myo-inositol 1,4,5,6-tetrakisphosphate + ADP + H+ in the cytoplasm. inositol-1,4,5-triphosphate 6-kinase, nucleus, encoded by ARG82. model.S(607,459) curated (PR #222)
- 1D-myo-inositol 1,4,5,6-tetrakisphosphate + ATP => ADP + H+ + myo-inositol 1,3,4,5,6-pentakisphosphate in the cytoplasm. inositol-1,4,5,6- tetrakisphosphate 3-kinase, nucleus, encoded by ARG82. model.S(607,458) curated (PR #222)
- 1D-myo-inositol 1,4,5-trisphosphate + ATP => 1D-myo-inositol 1,3,4,5-tetrakisphosphate + ADP + H+ in the cytoplasm. inositol-1,4,5-trisphosphate 3-kinase, nucleus, encoded by ARG82. model.S(607,460) curated (PR #222)
- 1D-myo-inositol 1,3,4,5-tetrakisphosphate + ATP => ADP + H+ + myo-inositol 1,3,4,5,6-pentakisphosphate in the cytoplasm. inositol-1,3,4,5-triphosphate 6-kinase, nucleus, encoded by ARG82. model.S(607,457) curated (PR #222)
- D-glucose 6-phosphate => 1D-myo-inositol 1-phosphate in the cytoplasm. myo-inositol-1-phosphate synthase, encoded by INO1.
- 1D-myo-inositol 1-phosphate + H2O => myo-inositol + phosphate in the cytoplasm. myo-inositol 1-phosphatase, encoded by INM2 or INM1.
- CDP-diacylglycerol (1-16:1, 2-16:1) + myo-inositol => 2 H+ + CMP + 1-phosphatidyl-1D-myo-inositol (1-16:1, 2-16:1) in the cytoplasm. PI synthase (1-16:1, 2-16:1), ER membrane, encoded by PIS1. model.S(1281,1147) curated (PR #222)
- CDP-diacylglycerol (1-16:1, 2-18:1) + myo-inositol => 2 H+ + CMP + 1-phosphatidyl-1D-myo-inositol (1-16:1, 2-18:1) in the cytoplasm. PI synthase (1-16:1, 2-18:1), ER membrane, encoded by PIS1. model.S(1281,1151) curated (PR #222)
- CDP-diacylglycerol (1-18:0, 2-18:1) + myo-inositol => 2 H+ + CMP + 1-phosphatidyl-1D-myo-inositol (1-18:0, 2-18:1) in the cytoplasm. PI synthase (1-18:0, 2-18:1), ER membrane, encoded by PIS1. model.S(1281,1152) curated (PR #222)
- H+ + ATP + 1-phosphatidyl-1D-myo-inositol (1-16:1, 2-18:1) => ADP + 1-phosphatidyl-1D-myo-inositol 3-phosphate (1-16:1, 2-18:1) in the cytoplasm. phosphatidylinositol 3-kinase (1-16:1, 2-18:1), vacuolar membrane, encoded by (VPS15 and VPS34) or (VPS15 and VPS34 and VPS30 and VPS38) or (VPS15 and VPS34 and ATG14 and VPS30 and ATG38). model.S(1658,1541) curated (PR #222)
- ATP + H+ + 1-phosphatidyl-1D-myo-inositol 4-phosphate (1-18:0, 2-18:1) => ADP + 1-phosphatidyl-1D-myo-inositol 4,5-bisphosphate (1-18:0, 2-18:1) in the cytoplasm. PI 4-P 5-kinase (1-18:0, 2-18:1), nucleus, encoded by MSS4. model.S(607,1550) curated (PR #222)
- H2O + 1-phosphatidyl-1D-myo-inositol 3-phosphate (1-16:0, 2-16:1) => 2 H+ + phosphate + 1-phosphatidyl-1D-myo-inositol (1-16:0, 2-16:1) in the cytoplasm. PI 3-P phosphatase (1-16:0, 2-16:1), ER membrane, encoded by SAC1. model.S(1281,1802) curated (PR #222)
- H2O + 1-phosphatidyl-1D-myo-inositol 3-phosphate (1-16:1, 2-16:1) => 2 H+ + phosphate + 1-phosphatidyl-1D-myo-inositol (1-16:1, 2-16:1) in the cytoplasm. PI 3-P phosphatase (1-16:1, 2-16:1), ER membrane, encoded by SAC1. model.S(1281,1803) curated (PR #222)
- H2O + 1-phosphatidyl-1D-myo-inositol 3-phosphate (1-18:0, 2-16:1) => 2 H+ + phosphate + 1-phosphatidyl-1D-myo-inositol (1-18:0, 2-16:1) in the cytoplasm. PI 3-P phosphatase (1-18:0, 2-16:1), ER membrane, encoded by SAC1. model.S(1281,1804) curated (PR #222)
- H2O + 1-phosphatidyl-1D-myo-inositol 3-phosphate (1-18:1, 2-16:1) => 2 H+ + phosphate + 1-phosphatidyl-1D-myo-inositol (1-18:1, 2-16:1) in the cytoplasm. PI 3-P phosphatase (1-18:1, 2-16:1), ER membrane, encoded by SAC1. model.S(1281,1805) curated (PR #222)
- H2O + 1-phosphatidyl-1D-myo-inositol 3-phosphate (1-16:0, 2-18:1) => 2 H+ + phosphate + 1-phosphatidyl-1D-myo-inositol (1-16:0, 2-18:1) in the cytoplasm. PI 3-P phosphatase (1-16:0, 2-18:1), ER membrane, encoded by SAC1. model.S(1281,1806) curated (PR #222)
- H2O + 1-phosphatidyl-1D-myo-inositol 3-phosphate (1-16:1, 2-18:1) => 2 H+ + phosphate + 1-phosphatidyl-1D-myo-inositol (1-16:1, 2-18:1) in the cytoplasm. PI 3-P phosphatase (1-16:1, 2-18:1), ER membrane, encoded by SAC1. model.S(1281,1807) curated (PR #222)
- H2O + 1-phosphatidyl-1D-myo-inositol 3-phosphate (1-18:0, 2-18:1) => 2 H+ + phosphate + 1-phosphatidyl-1D-myo-inositol (1-18:0, 2-18:1) in the cytoplasm. PI 3-P phosphatase (1-18:0, 2-18:1), ER membrane, encoded by SAC1. model.S(1281,1808) curated (PR #222)
- H2O + 1-phosphatidyl-1D-myo-inositol 3-phosphate (1-18:1, 2-18:1) => 2 H+ + phosphate + 1-phosphatidyl-1D-myo-inositol (1-18:1, 2-18:1) in the cytoplasm. PI 3-P phosphatase (1-18:1, 2-18:1), ER membrane, encoded by SAC1. model.S(1281,1809) curated (PR #222)
- H2O + 1-phosphatidyl-1D-myo-inositol 3-phosphate (1-16:0, 2-16:1) => phosphate + 2 H+ + 1-phosphatidyl-1D-myo-inositol (1-16:0, 2-16:1) in the cytoplasm. PI 3-P phosphatase (1-16:0, 2-16:1), Golgi membrane, encoded by SAC1. model.S(1640,1810) curated (PR #222)
- H2O + 1-phosphatidyl-1D-myo-inositol 3-phosphate (1-16:1, 2-16:1) => phosphate + 2 H+ + 1-phosphatidyl-1D-myo-inositol (1-16:1, 2-16:1) in the cytoplasm. PI 3-P phosphatase (1-16:1, 2-16:1), Golgi membrane, encoded by SAC1. model.S(1640,1811) curated (PR #222)
- H2O + 1-phosphatidyl-1D-myo-inositol 3-phosphate (1-18:0, 2-16:1) => phosphate + 2 H+ + 1-phosphatidyl-1D-myo-inositol (1-18:0, 2-16:1) in the cytoplasm. PI 3-P phosphatase (1-18:0, 2-16:1), Golgi membrane, encoded by SAC1. model.S(1640,1812) curated (PR #222)
- H2O + 1-phosphatidyl-1D-myo-inositol 3-phosphate (1-18:1, 2-16:1) => phosphate + 2 H+ + 1-phosphatidyl-1D-myo-inositol (1-18:1, 2-16:1) in the cytoplasm. PI 3-P phosphatase (1-18:1, 2-16:1), Golgi membrane, encoded by SAC1. model.S(1640,1813) curated (PR #222)
- H2O + 1-phosphatidyl-1D-myo-inositol 3-phosphate (1-16:0, 2-18:1) => phosphate + 2 H+ + 1-phosphatidyl-1D-myo-inositol (1-16:0, 2-18:1) in the cytoplasm. PI 3-P phosphatase (1-16:0, 2-18:1), Golgi membrane, encoded by SAC1. model.S(1640,1814) curated (PR #222)
- H2O + 1-phosphatidyl-1D-myo-inositol 3-phosphate (1-16:1, 2-18:1) => phosphate + 2 H+ + 1-phosphatidyl-1D-myo-inositol (1-16:1, 2-18:1) in the cytoplasm. PI 3-P phosphatase (1-16:1, 2-18:1), Golgi membrane, encoded by SAC1. model.S(1640,1815) curated (PR #222)
- H2O + 1-phosphatidyl-1D-myo-inositol 3-phosphate (1-18:0, 2-18:1) => phosphate + 2 H+ + 1-phosphatidyl-1D-myo-inositol (1-18:0, 2-18:1) in the cytoplasm. PI 3-P phosphatase (1-18:0, 2-18:1), Golgi membrane, encoded by SAC1. model.S(1640,1816) curated (PR #222)
- H2O + 1-phosphatidyl-1D-myo-inositol 3-phosphate (1-18:1, 2-18:1) => phosphate + 2 H+ + 1-phosphatidyl-1D-myo-inositol (1-18:1, 2-18:1) in the cytoplasm. PI 3-P phosphatase (1-18:1, 2-18:1), Golgi membrane, encoded by SAC1. model.S(1640,1817) curated (PR #222)
- H2O + 1-phosphatidyl-1D-myo-inositol 4-phosphate (1-16:0, 2-16:1) => phosphate + 2 H+ + 1-phosphatidyl-1D-myo-inositol (1-16:0, 2-16:1) in the cytoplasm. PI 4-P phosphatase (1-16:0, 2-16:1), Golgi membrane, encoded by SAC1. model.S(1640,1842) curated (PR #222)
- H2O + 1-phosphatidyl-1D-myo-inositol 4-phosphate (1-16:1, 2-16:1) => phosphate + 2 H+ + 1-phosphatidyl-1D-myo-inositol (1-16:1, 2-16:1) in the cytoplasm. PI 4-P phosphatase (1-16:1, 2-16:1), Golgi membrane, encoded by SAC1. model.S(1640,1843) curated (PR #222)
- H2O + 1-phosphatidyl-1D-myo-inositol 4-phosphate (1-18:0, 2-16:1) => phosphate + 2 H+ + 1-phosphatidyl-1D-myo-inositol (1-18:0, 2-16:1) in the cytoplasm. PI 4-P phosphatase (1-18:0, 2-16:1), Golgi membrane, encoded by SAC1. model.S(1640,1844) curated (PR #222)
- H2O + 1-phosphatidyl-1D-myo-inositol 4-phosphate (1-18:1, 2-16:1) => phosphate + 2 H+ + 1-phosphatidyl-1D-myo-inositol (1-18:1, 2-16:1) in the cytoplasm. PI 4-P phosphatase (1-18:1, 2-16:1), Golgi membrane, encoded by SAC1. model.S(1640,1845) curated (PR #222)
- H2O + 1-phosphatidyl-1D-myo-inositol 4-phosphate (1-16:0, 2-18:1) => phosphate + 2 H+ + 1-phosphatidyl-1D-myo-inositol (1-16:0, 2-18:1) in the cytoplasm. PI 4-P phosphatase (1-16:0, 2-18:1), Golgi membrane, encoded by SAC1. model.S(1640,1846) curated (PR #222)
- H2O + 1-phosphatidyl-1D-myo-inositol 4-phosphate (1-16:1, 2-18:1) => phosphate + 2 H+ + 1-phosphatidyl-1D-myo-inositol (1-16:1, 2-18:1) in the cytoplasm. PI 4-P phosphatase (1-16:1, 2-18:1), Golgi membrane, encoded by SAC1. model.S(1640,1847) curated (PR #222)
- H2O + 1-phosphatidyl-1D-myo-inositol 4-phosphate (1-18:0, 2-18:1) => phosphate + 2 H+ + 1-phosphatidyl-1D-myo-inositol (1-18:0, 2-18:1) in the cytoplasm. PI 4-P phosphatase (1-18:0, 2-18:1), Golgi membrane, encoded by SAC1. model.S(1640,1848) curated (PR #222)
- H2O + 1-phosphatidyl-1D-myo-inositol 4-phosphate (1-18:1, 2-18:1) => phosphate + 2 H+ + 1-phosphatidyl-1D-myo-inositol (1-18:1, 2-18:1) in the cytoplasm. PI 4-P phosphatase (1-18:1, 2-18:1), Golgi membrane, encoded by SAC1. model.S(1640,1849) curated (PR #222)
- H2O + 1-phosphatidyl-1D-myo-inositol 3,5-bisphosphate (1-16:0, 2-16:1) => 2 H+ + 1-phosphatidyl-1D-myo-inositol 3-phosphate (1-16:0, 2-16:1) + phosphate in the cytoplasm. PI 3,5-P2 phosphatase (1-16:0, 2-16:1), cell envelope, encoded by INP52 or INP53. model.S(600,1850) curated (PR #222)
- H2O + 1-phosphatidyl-1D-myo-inositol 3-phosphate (1-16:0, 2-16:1) => 2 H+ + 1-phosphatidyl-1D-myo-inositol (1-16:0, 2-16:1) + phosphate in the cytoplasm. PI 3-P phosphatase (1-16:0, 2-16:1), cell envelope, encoded by INP52 or INP53. model.S(600,1786) curated (PR #222)
- H+ + ATP + 1-phosphatidyl-1D-myo-inositol (1-16:0, 2-16:1) => ADP + 1-phosphatidyl-1D-myo-inositol 4-phosphate (1-16:0, 2-16:1) in the cytoplasm. phosphatidylinositol 4-kinase (1-16:0, 2-16:1), cell envelope, encoded by LSB6 or STT4. model.S(600,1504) curated (PR #222)
- 1-phosphatidyl-1D-myo-inositol 4-phosphate (1-16:0, 2-16:1) + H2O => 2 H+ + 1-phosphatidyl-1D-myo-inositol (1-16:0, 2-16:1) + phosphate in the cytoplasm. PI 4-P phosphatase (1-16:0, 2-16:1), cell envelope, encoded by INP52 or INP53. model.S(600,1818) curated (PR #222)
- H2O + 1-phosphatidyl-1D-myo-inositol 3,5-bisphosphate (1-16:1, 2-16:1) => 2 H+ + phosphate + 1-phosphatidyl-1D-myo-inositol 3-phosphate (1-16:1, 2-16:1) in the cytoplasm. PI 3,5-P2 phosphatase (1-16:1, 2-16:1), cell envelope, encoded by INP52 or INP53. model.S(600,1851) curated (PR #222)
- H2O + 1-phosphatidyl-1D-myo-inositol 3-phosphate (1-16:1, 2-16:1) => 2 H+ + 1-phosphatidyl-1D-myo-inositol (1-16:1, 2-16:1) + phosphate in the cytoplasm. PI 3-P phosphatase (1-16:1, 2-16:1), cell envelope, encoded by INP52 or INP53. model.S(600,1787) curated (PR #222)
- H+ + ATP + 1-phosphatidyl-1D-myo-inositol (1-16:1, 2-16:1) => ADP + 1-phosphatidyl-1D-myo-inositol 4-phosphate (1-16:1, 2-16:1) in the cytoplasm. phosphatidylinositol 4-kinase (1-16:1, 2-16:1), cell envelope, encoded by LSB6 or STT4. model.S(600,1505) curated (PR #222)
- H+ + ATP + 1-phosphatidyl-1D-myo-inositol 4-phosphate (1-16:1, 2-16:1) => ADP + 1-phosphatidyl-1D-myo-inositol 4,5-bisphosphate (1-16:1, 2-16:1) in the cytoplasm. PI 4-P 5-kinase (1-16:1, 2-16:1), cell envelope, encoded by MSS4. model.S(600,1553) curated (PR #222)
- 1-phosphatidyl-1D-myo-inositol 4,5-bisphosphate (1-16:1, 2-16:1) + H2O => 2 H+ + 1-phosphatidyl-1D-myo-inositol 4-phosphate (1-16:1, 2-16:1) + phosphate in the cytoplasm. PI 4,5-P2 phosphatase (1-16:1, 2-16:1), cell envelope, encoded by INP51 or INP52 or INP53. model.S(600,1867) curated (PR #222)
- 1-phosphatidyl-1D-myo-inositol 4-phosphate (1-16:1, 2-16:1) + H2O => 2 H+ + 1-phosphatidyl-1D-myo-inositol (1-16:1, 2-16:1) + phosphate in the cytoplasm. PI 4-P phosphatase (1-16:1, 2-16:1), cell envelope, encoded by INP52 or INP53. model.S(600,1819) curated (PR #222)
- H2O + 1-phosphatidyl-1D-myo-inositol 3,5-bisphosphate (1-18:0, 2-16:1) => 2 H+ + phosphate + 1-phosphatidyl-1D-myo-inositol 3-phosphate (1-18:0, 2-16:1) in the cytoplasm. PI 3,5-P2 phosphatase (1-18:0, 2-16:1), cell envelope, encoded by INP52 or INP53. model.S(600,1852) curated (PR #222)
- H2O + 1-phosphatidyl-1D-myo-inositol 3-phosphate (1-18:0, 2-16:1) => 2 H+ + 1-phosphatidyl-1D-myo-inositol (1-18:0, 2-16:1) + phosphate in the cytoplasm. PI 3-P phosphatase (1-18:0, 2-16:1), cell envelope, encoded by INP52 or INP53. model.S(600,1788) curated (PR #222)
- H+ + ATP + 1-phosphatidyl-1D-myo-inositol (1-18:0, 2-16:1) => ADP + 1-phosphatidyl-1D-myo-inositol 4-phosphate (1-18:0, 2-16:1) in the cytoplasm. phosphatidylinositol 4-kinase (1-18:0, 2-16:1), cell envelope, encoded by LSB6 or STT4. model.S(600,1506) curated (PR #222)
- H+ + ATP + 1-phosphatidyl-1D-myo-inositol 4-phosphate (1-18:0, 2-16:1) => ADP + 1-phosphatidyl-1D-myo-inositol 4,5-bisphosphate (1-18:0, 2-16:1) in the cytoplasm. PI 4-P 5-kinase (1-18:0, 2-16:1), cell envelope, encoded by MSS4. model.S(600,1554) curated (PR #222)
- 1-phosphatidyl-1D-myo-inositol 4,5-bisphosphate (1-18:0, 2-16:1) + H2O => 2 H+ + 1-phosphatidyl-1D-myo-inositol 4-phosphate (1-18:0, 2-16:1) + phosphate in the cytoplasm. PI 4,5-P2 phosphatase (1-18:0, 2-16:1), cell envelope, encoded by INP51 or INP52 or INP53. model.S(600,1868) curated (PR #222)
- 1-phosphatidyl-1D-myo-inositol 4-phosphate (1-18:0, 2-16:1) + H2O => 2 H+ + 1-phosphatidyl-1D-myo-inositol (1-18:0, 2-16:1) + phosphate in the cytoplasm. PI 4-P phosphatase (1-18:0, 2-16:1), cell envelope, encoded by INP52 or INP53. model.S(600,1820) curated (PR #222)
- H2O + 1-phosphatidyl-1D-myo-inositol 3,5-bisphosphate (1-18:1, 2-16:1) => 2 H+ + phosphate + 1-phosphatidyl-1D-myo-inositol 3-phosphate (1-18:1, 2-16:1) in the cytoplasm. PI 3,5-P2 phosphatase (1-18:1, 2-16:1), cell envelope, encoded by INP52 or INP53. model.S(600,1853) curated (PR #222)
- H2O + 1-phosphatidyl-1D-myo-inositol 3-phosphate (1-18:1, 2-16:1) => 2 H+ + 1-phosphatidyl-1D-myo-inositol (1-18:1, 2-16:1) + phosphate in the cytoplasm. PI 3-P phosphatase (1-18:1, 2-16:1), cell envelope, encoded by INP52 or INP53. model.S(600,1789) curated (PR #222)
- H+ + ATP + 1-phosphatidyl-1D-myo-inositol (1-18:1, 2-16:1) => ADP + 1-phosphatidyl-1D-myo-inositol 4-phosphate (1-18:1, 2-16:1) in the cytoplasm. phosphatidylinositol 4-kinase (1-18:1, 2-16:1), cell envelope, encoded by LSB6 or STT4. model.S(600,1507) curated (PR #222)
- 1-phosphatidyl-1D-myo-inositol 4-phosphate (1-18:1, 2-16:1) + H2O => 2 H+ + 1-phosphatidyl-1D-myo-inositol (1-18:1, 2-16:1) + phosphate in the cytoplasm. PI 4-P phosphatase (1-18:1, 2-16:1), cell envelope, encoded by INP52 or INP53. model.S(600,1821) curated (PR #222)
- H2O + 1-phosphatidyl-1D-myo-inositol 3,5-bisphosphate (1-16:0, 2-18:1) => 2 H+ + phosphate + 1-phosphatidyl-1D-myo-inositol 3-phosphate (1-16:0, 2-18:1) in the cytoplasm. PI 3,5-P2 phosphatase (1-16:0, 2-18:1), cell envelope, encoded by INP52 or INP53. model.S(600,1854) curated (PR #222)
- H2O + 1-phosphatidyl-1D-myo-inositol 3-phosphate (1-16:0, 2-18:1) => 2 H+ + 1-phosphatidyl-1D-myo-inositol (1-16:0, 2-18:1) + phosphate in the cytoplasm. PI 3-P phosphatase (1-16:0, 2-18:1), cell envelope, encoded by INP52 or INP53. model.S(600,1790) curated (PR #222)
- H+ + ATP + 1-phosphatidyl-1D-myo-inositol (1-16:0, 2-18:1) => ADP + 1-phosphatidyl-1D-myo-inositol 4-phosphate (1-16:0, 2-18:1) in the cytoplasm. phosphatidylinositol 4-kinase (1-16:0, 2-18:1), cell envelope, encoded by LSB6 or STT4. model.S(600,1508) curated (PR #222)
- 1-phosphatidyl-1D-myo-inositol 4-phosphate (1-16:0, 2-18:1) + H2O => 2 H+ + 1-phosphatidyl-1D-myo-inositol (1-16:0, 2-18:1) + phosphate in the cytoplasm. PI 4-P phosphatase (1-16:0, 2-18:1), cell envelope, encoded by INP52 or INP53. model.S(600,1822) curated (PR #222)
- H2O + 1-phosphatidyl-1D-myo-inositol 3,5-bisphosphate (1-16:1, 2-18:1) => 2 H+ + phosphate + 1-phosphatidyl-1D-myo-inositol 3-phosphate (1-16:1, 2-18:1) in the cytoplasm. PI 3,5-P2 phosphatase (1-16:1, 2-18:1), cell envelope, encoded by INP52 or INP53. model.S(600,1855) curated (PR #222)
- H2O + 1-phosphatidyl-1D-myo-inositol 3-phosphate (1-16:1, 2-18:1) => 2 H+ + 1-phosphatidyl-1D-myo-inositol (1-16:1, 2-18:1) + phosphate in the cytoplasm. PI 3-P phosphatase (1-16:1, 2-18:1), cell envelope, encoded by INP52 or INP53. model.S(600,1791) curated (PR #222)
- H+ + ATP + 1-phosphatidyl-1D-myo-inositol (1-16:1, 2-18:1) => ADP + 1-phosphatidyl-1D-myo-inositol 4-phosphate (1-16:1, 2-18:1) in the cytoplasm. phosphatidylinositol 4-kinase (1-16:1, 2-18:1), cell envelope, encoded by LSB6 or STT4. model.S(600,1509) curated (PR #222)
- 1-phosphatidyl-1D-myo-inositol 4-phosphate (1-16:1, 2-18:1) + H2O => 2 H+ + 1-phosphatidyl-1D-myo-inositol (1-16:1, 2-18:1) + phosphate in the cytoplasm. PI 4-P phosphatase (1-16:1, 2-18:1), cell envelope, encoded by INP52 or INP53. model.S(600,1823) curated (PR #222)
- H2O + 1-phosphatidyl-1D-myo-inositol 3,5-bisphosphate (1-18:0, 2-18:1) => 2 H+ + phosphate + 1-phosphatidyl-1D-myo-inositol 3-phosphate (1-18:0, 2-18:1) in the cytoplasm. PI 3,5-P2 phosphatase (1-18:0, 2-18:1), cell envelope, encoded by INP52 or INP53. model.S(600,1856) curated (PR #222)
- H2O + 1-phosphatidyl-1D-myo-inositol 3-phosphate (1-18:0, 2-18:1) => 2 H+ + 1-phosphatidyl-1D-myo-inositol (1-18:0, 2-18:1) + phosphate in the cytoplasm. PI 3-P phosphatase (1-18:0, 2-18:1), cell envelope, encoded by INP52 or INP53. model.S(600,1792) curated (PR #222)
- H+ + ATP + 1-phosphatidyl-1D-myo-inositol (1-18:0, 2-18:1) => ADP + 1-phosphatidyl-1D-myo-inositol 4-phosphate (1-18:0, 2-18:1) in the cytoplasm. phosphatidylinositol 4-kinase (1-18:0, 2-18:1), cell envelope, encoded by LSB6 or STT4. model.S(600,1510) curated (PR #222)
- 1-phosphatidyl-1D-myo-inositol 4-phosphate (1-18:0, 2-18:1) + H2O => 2 H+ + 1-phosphatidyl-1D-myo-inositol (1-18:0, 2-18:1) + phosphate in the cytoplasm. PI 4-P phosphatase (1-18:0, 2-18:1), cell envelope, encoded by INP52 or INP53. model.S(600,1824) curated (PR #222)
- H2O + 1-phosphatidyl-1D-myo-inositol 3,5-bisphosphate (1-18:1, 2-18:1) => 2 H+ + phosphate + 1-phosphatidyl-1D-myo-inositol 3-phosphate (1-18:1, 2-18:1) in the cytoplasm. PI 3,5-P2 phosphatase (1-18:1, 2-18:1), cell envelope, encoded by INP52 or INP53. model.S(600,1857) curated (PR #222)
- H2O + 1-phosphatidyl-1D-myo-inositol 3-phosphate (1-18:1, 2-18:1) => 2 H+ + 1-phosphatidyl-1D-myo-inositol (1-18:1, 2-18:1) + phosphate in the cytoplasm. PI 3-P phosphatase (1-18:1, 2-18:1), cell envelope, encoded by INP52 or INP53. model.S(600,1793) curated (PR #222)
- H+ + ATP + 1-phosphatidyl-1D-myo-inositol (1-18:1, 2-18:1) => ADP + 1-phosphatidyl-1D-myo-inositol 4-phosphate (1-18:1, 2-18:1) in the cytoplasm. phosphatidylinositol 4-kinase (1-18:1, 2-18:1), cell envelope, encoded by LSB6 or STT4. model.S(600,1511) curated (PR #222)
- 1-phosphatidyl-1D-myo-inositol 4-phosphate (1-18:1, 2-18:1) + H2O => 2 H+ + 1-phosphatidyl-1D-myo-inositol (1-18:1, 2-18:1) + phosphate in the cytoplasm. PI 4-P phosphatase (1-18:1, 2-18:1), cell envelope, encoded by INP52 or INP53. model.S(600,1825) curated (PR #222)
- H2O + 1-phosphatidyl-1D-myo-inositol 3,5-bisphosphate (1-16:0, 2-16:1) => 2 H+ + phosphate + 1-phosphatidyl-1D-myo-inositol 3-phosphate (1-16:0, 2-16:1) in the cytoplasm. PI 3,5-P2 phosphatase (1-16:0, 2-16:1), cytoplasm, encoded by INP52 or INP53. model.S(601,1858) curated (PR #222)
- H2O + 1-phosphatidyl-1D-myo-inositol 3-phosphate (1-16:0, 2-16:1) => 2 H+ + phosphate + 1-phosphatidyl-1D-myo-inositol (1-16:0, 2-16:1) in the cytoplasm. PI 3-P phosphatase (1-16:0, 2-16:1), cytoplasm, encoded by YMR1 or INP52 or INP53. model.S(601,1794) curated (PR #222)
- H2O + 1-phosphatidyl-1D-myo-inositol 3,5-bisphosphate (1-16:1, 2-16:1) => 2 H+ + phosphate + 1-phosphatidyl-1D-myo-inositol 3-phosphate (1-16:1, 2-16:1) in the cytoplasm. PI 3,5-P2 phosphatase (1-16:1, 2-16:1), cytoplasm, encoded by INP52 or INP53. model.S(601,1859) curated (PR #222)
- H2O + 1-phosphatidyl-1D-myo-inositol 3-phosphate (1-16:1, 2-16:1) => 2 H+ + phosphate + 1-phosphatidyl-1D-myo-inositol (1-16:1, 2-16:1) in the cytoplasm. PI 3-P phosphatase (1-16:1, 2-16:1), cytoplasm, encoded by YMR1 or INP52 or INP53. model.S(601,1795) curated (PR #222)
- H2O + 1-phosphatidyl-1D-myo-inositol 3,5-bisphosphate (1-18:0, 2-16:1) => 2 H+ + phosphate + 1-phosphatidyl-1D-myo-inositol 3-phosphate (1-18:0, 2-16:1) in the cytoplasm. PI 3,5-P2 phosphatase (1-18:0, 2-16:1), cytoplasm, encoded by INP52 or INP53. model.S(601,1860) curated (PR #222)
- H2O + 1-phosphatidyl-1D-myo-inositol 3-phosphate (1-18:0, 2-16:1) => 2 H+ + phosphate + 1-phosphatidyl-1D-myo-inositol (1-18:0, 2-16:1) in the cytoplasm. PI 3-P phosphatase (1-18:0, 2-16:1), cytoplasm, encoded by YMR1 or INP52 or INP53. model.S(601,1796) curated (PR #222)
- H2O + 1-phosphatidyl-1D-myo-inositol 3,5-bisphosphate (1-18:1, 2-16:1) => 2 H+ + phosphate + 1-phosphatidyl-1D-myo-inositol 3-phosphate (1-18:1, 2-16:1) in the cytoplasm. PI 3,5-P2 phosphatase (1-18:1, 2-16:1), cytoplasm, encoded by INP52 or INP53. model.S(601,1861) curated (PR #222)
- H2O + 1-phosphatidyl-1D-myo-inositol 3-phosphate (1-18:1, 2-16:1) => 2 H+ + phosphate + 1-phosphatidyl-1D-myo-inositol (1-18:1, 2-16:1) in the cytoplasm. PI 3-P phosphatase (1-18:1, 2-16:1), cytoplasm, encoded by YMR1 or INP52 or INP53. model.S(601,1797) curated (PR #222)
- H2O + 1-phosphatidyl-1D-myo-inositol 3,5-bisphosphate (1-16:0, 2-18:1) => 2 H+ + phosphate + 1-phosphatidyl-1D-myo-inositol 3-phosphate (1-16:0, 2-18:1) in the cytoplasm. PI 3,5-P2 phosphatase (1-16:0, 2-18:1), cytoplasm, encoded by INP52 or INP53. model.S(601,1862) curated (PR #222)
- H2O + 1-phosphatidyl-1D-myo-inositol 3-phosphate (1-16:0, 2-18:1) => 2 H+ + phosphate + 1-phosphatidyl-1D-myo-inositol (1-16:0, 2-18:1) in the cytoplasm. PI 3-P phosphatase (1-16:0, 2-18:1), cytoplasm, encoded by YMR1 or INP52 or INP53. model.S(601,1798) curated (PR #222)
- H2O + 1-phosphatidyl-1D-myo-inositol 3,5-bisphosphate (1-16:1, 2-18:1) => 2 H+ + phosphate + 1-phosphatidyl-1D-myo-inositol 3-phosphate (1-16:1, 2-18:1) in the cytoplasm. PI 3,5-P2 phosphatase (1-16:1, 2-18:1), cytoplasm, encoded by INP52 or INP53. model.S(601,1863) curated (PR #222)
- H2O + 1-phosphatidyl-1D-myo-inositol 3-phosphate (1-16:1, 2-18:1) => 2 H+ + phosphate + 1-phosphatidyl-1D-myo-inositol (1-16:1, 2-18:1) in the cytoplasm. PI 3-P phosphatase (1-16:1, 2-18:1), cytoplasm, encoded by YMR1 or INP52 or INP53. model.S(601,1799) curated (PR #222)
- H2O + 1-phosphatidyl-1D-myo-inositol 3,5-bisphosphate (1-18:0, 2-18:1) => 2 H+ + phosphate + 1-phosphatidyl-1D-myo-inositol 3-phosphate (1-18:0, 2-18:1) in the cytoplasm. PI 3,5-P2 phosphatase (1-18:0, 2-18:1), cytoplasm, encoded by INP52 or INP53. model.S(601,1864) curated (PR #222)
- H2O + 1-phosphatidyl-1D-myo-inositol 3-phosphate (1-18:0, 2-18:1) => 2 H+ + phosphate + 1-phosphatidyl-1D-myo-inositol (1-18:0, 2-18:1) in the cytoplasm. PI 3-P phosphatase (1-18:0, 2-18:1), cytoplasm, encoded by YMR1 or INP52 or INP53. model.S(601,1800) curated (PR #222)
- H2O + 1-phosphatidyl-1D-myo-inositol 3,5-bisphosphate (1-18:1, 2-18:1) => 2 H+ + phosphate + 1-phosphatidyl-1D-myo-inositol 3-phosphate (1-18:1, 2-18:1) in the cytoplasm. PI 3,5-P2 phosphatase (1-18:1, 2-18:1), cytoplasm, encoded by INP52 or INP53. model.S(601,1865) curated (PR #222)
- H2O + 1-phosphatidyl-1D-myo-inositol 3-phosphate (1-18:1, 2-18:1) => 2 H+ + phosphate + 1-phosphatidyl-1D-myo-inositol (1-18:1, 2-18:1) in the cytoplasm. PI 3-P phosphatase (1-18:1, 2-18:1), cytoplasm, encoded by YMR1 or INP52 or INP53. model.S(601,1801) curated (PR #222)
- 1-phosphatidyl-1D-myo-inositol 4,5-bisphosphate (1-16:0, 2-16:1) + H2O => 2 H+ + 1-phosphatidyl-1D-myo-inositol 4-phosphate (1-16:0, 2-16:1) + phosphate in the cytoplasm. PI 4,5-P2 phosphatase (1-16:0, 2-16:1), cell envelope, encoded by INP51 or INP52 or INP53. model.S(600,1866) curated (PR #222)
- 1-phosphatidyl-1D-myo-inositol 4,5-bisphosphate (1-18:1, 2-16:1) + H2O => 2 H+ + 1-phosphatidyl-1D-myo-inositol 4-phosphate (1-18:1, 2-16:1) + phosphate in the cytoplasm. PI 4,5-P2 phosphatase (1-18:1, 2-16:1), cell envelope, encoded by INP51 or INP52 or INP53. model.S(600,1869) curated (PR #222)
- 1-phosphatidyl-1D-myo-inositol 4,5-bisphosphate (1-16:0, 2-18:1) + H2O => 2 H+ + 1-phosphatidyl-1D-myo-inositol 4-phosphate (1-16:0, 2-18:1) + phosphate in the cytoplasm. PI 4,5-P2 phosphatase (1-16:0, 2-18:1), cell envelope, encoded by INP51 or INP52 or INP53. model.S(600,1870) curated (PR #222)
- 1-phosphatidyl-1D-myo-inositol 4,5-bisphosphate (1-16:1, 2-18:1) + H2O => 2 H+ + 1-phosphatidyl-1D-myo-inositol 4-phosphate (1-16:1, 2-18:1) + phosphate in the cytoplasm. PI 4,5-P2 phosphatase (1-16:1, 2-18:1), cell envelope, encoded by INP51 or INP52 or INP53. model.S(600,1871) curated (PR #222)
- 1-phosphatidyl-1D-myo-inositol 4,5-bisphosphate (1-18:0, 2-18:1) + H2O => 2 H+ + 1-phosphatidyl-1D-myo-inositol 4-phosphate (1-18:0, 2-18:1) + phosphate in the cytoplasm. PI 4,5-P2 phosphatase (1-18:0, 2-18:1), cell envelope, encoded by INP51 or INP52 or INP53. model.S(600,1872) curated (PR #222)
- 1-phosphatidyl-1D-myo-inositol 4,5-bisphosphate (1-18:1, 2-18:1) + H2O => 2 H+ + 1-phosphatidyl-1D-myo-inositol 4-phosphate (1-18:1, 2-18:1) + phosphate in the cytoplasm. PI 4,5-P2 phosphatase (1-18:1, 2-18:1), cell envelope, encoded by INP51 or INP52 or INP53. model.S(600,1873) curated (PR #222)
- H2O + 1-phosphatidyl-1D-myo-inositol 4,5-bisphosphate (1-16:0, 2-16:1) => 2 H+ + phosphate + 1-phosphatidyl-1D-myo-inositol 4-phosphate (1-16:0, 2-16:1) in the cytoplasm. PI 4,5-P2 phosphatase (1-16:0, 2-16:1), cytoplasm, encoded by INP51 or INP52 or INP53. model.S(601,1874) curated (PR #222)
- H2O + 1-phosphatidyl-1D-myo-inositol 4-phosphate (1-16:0, 2-16:1) => 2 H+ + phosphate + 1-phosphatidyl-1D-myo-inositol (1-16:0, 2-16:1) in the cytoplasm. PI 4-P phosphatase (1-16:0, 2-16:1), cytoplasm, encoded by INP52 or INP53. model.S(601,1826) curated (PR #222)
- H2O + 1-phosphatidyl-1D-myo-inositol 4,5-bisphosphate (1-16:1, 2-16:1) => 2 H+ + phosphate + 1-phosphatidyl-1D-myo-inositol 4-phosphate (1-16:1, 2-16:1) in the cytoplasm. PI 4,5-P2 phosphatase (1-16:1, 2-16:1), cytoplasm, encoded by INP51 or INP52 or INP53. model.S(601,1875) curated (PR #222)
- H2O + 1-phosphatidyl-1D-myo-inositol 4-phosphate (1-16:1, 2-16:1) => 2 H+ + phosphate + 1-phosphatidyl-1D-myo-inositol (1-16:1, 2-16:1) in the cytoplasm. PI 4-P phosphatase (1-16:1, 2-16:1), cytoplasm, encoded by INP52 or INP53. model.S(601,1827) curated (PR #222)
- H2O + 1-phosphatidyl-1D-myo-inositol 4,5-bisphosphate (1-18:0, 2-16:1) => 2 H+ + phosphate + 1-phosphatidyl-1D-myo-inositol 4-phosphate (1-18:0, 2-16:1) in the cytoplasm. PI 4,5-P2 phosphatase (1-18:0, 2-16:1), cytoplasm, encoded by INP51 or INP52 or INP53. model.S(601,1876) curated (PR #222)
- H2O + 1-phosphatidyl-1D-myo-inositol 4-phosphate (1-18:0, 2-16:1) => 2 H+ + phosphate + 1-phosphatidyl-1D-myo-inositol (1-18:0, 2-16:1) in the cytoplasm. PI 4-P phosphatase (1-18:0, 2-16:1), cytoplasm, encoded by INP52 or INP53. model.S(601,1828) curated (PR #222)
- H2O + 1-phosphatidyl-1D-myo-inositol 4,5-bisphosphate (1-18:1, 2-16:1) => 2 H+ + phosphate + 1-phosphatidyl-1D-myo-inositol 4-phosphate (1-18:1, 2-16:1) in the cytoplasm. PI 4,5-P2 phosphatase (1-18:1, 2-16:1), cytoplasm, encoded by INP51 or INP52 or INP53. model.S(601,1877) curated (PR #222)
- H2O + 1-phosphatidyl-1D-myo-inositol 4-phosphate (1-18:1, 2-16:1) => 2 H+ + phosphate + 1-phosphatidyl-1D-myo-inositol (1-18:1, 2-16:1) in the cytoplasm. PI 4-P phosphatase (1-18:1, 2-16:1), cytoplasm, encoded by INP52 or INP53. model.S(601,1829) curated (PR #222)
- H2O + 1-phosphatidyl-1D-myo-inositol 4,5-bisphosphate (1-16:0, 2-18:1) => 2 H+ + phosphate + 1-phosphatidyl-1D-myo-inositol 4-phosphate (1-16:0, 2-18:1) in the cytoplasm. PI 4,5-P2 phosphatase (1-16:0, 2-18:1), cytoplasm, encoded by INP51 or INP52 or INP53. model.S(601,1878) curated (PR #222)
- H2O + 1-phosphatidyl-1D-myo-inositol 4-phosphate (1-16:0, 2-18:1) => 2 H+ + phosphate + 1-phosphatidyl-1D-myo-inositol (1-16:0, 2-18:1) in the cytoplasm. PI 4-P phosphatase (1-16:0, 2-18:1), cytoplasm, encoded by INP52 or INP53. model.S(601,1830) curated (PR #222)
- H2O + 1-phosphatidyl-1D-myo-inositol 4,5-bisphosphate (1-16:1, 2-18:1) => 2 H+ + phosphate + 1-phosphatidyl-1D-myo-inositol 4-phosphate (1-16:1, 2-18:1) in the cytoplasm. PI 4,5-P2 phosphatase (1-16:1, 2-18:1), cytoplasm, encoded by INP51 or INP52 or INP53. model.S(601,1879) curated (PR #222)
- H2O + 1-phosphatidyl-1D-myo-inositol 4-phosphate (1-16:1, 2-18:1) => 2 H+ + phosphate + 1-phosphatidyl-1D-myo-inositol (1-16:1, 2-18:1) in the cytoplasm. PI 4-P phosphatase (1-16:1, 2-18:1), cytoplasm, encoded by INP52 or INP53. model.S(601,1831) curated (PR #222)
- H2O + 1-phosphatidyl-1D-myo-inositol 4,5-bisphosphate (1-18:0, 2-18:1) => 2 H+ + phosphate + 1-phosphatidyl-1D-myo-inositol 4-phosphate (1-18:0, 2-18:1) in the cytoplasm. PI 4,5-P2 phosphatase (1-18:0, 2-18:1), cytoplasm, encoded by INP51 or INP52 or INP53. model.S(601,1880) curated (PR #222)
- H2O + 1-phosphatidyl-1D-myo-inositol 4-phosphate (1-18:0, 2-18:1) => 2 H+ + phosphate + 1-phosphatidyl-1D-myo-inositol (1-18:0, 2-18:1) in the cytoplasm. PI 4-P phosphatase (1-18:0, 2-18:1), cytoplasm, encoded by INP52 or INP53. model.S(601,1832) curated (PR #222)
- H2O + 1-phosphatidyl-1D-myo-inositol 4,5-bisphosphate (1-18:1, 2-18:1) => 2 H+ + phosphate + 1-phosphatidyl-1D-myo-inositol 4-phosphate (1-18:1, 2-18:1) in the cytoplasm. PI 4,5-P2 phosphatase (1-18:1, 2-18:1), cytoplasm, encoded by INP51 or INP52 or INP53. model.S(601,1881) curated (PR #222)
- H2O + 1-phosphatidyl-1D-myo-inositol 4-phosphate (1-18:1, 2-18:1) => 2 H+ + phosphate + 1-phosphatidyl-1D-myo-inositol (1-18:1, 2-18:1) in the cytoplasm. PI 4-P phosphatase (1-18:1, 2-18:1), cytoplasm, encoded by INP52 or INP53. model.S(601,1833) curated (PR #222)
- H2O + 1-phosphatidyl-1D-myo-inositol 4,5-bisphosphate (1-16:0, 2-16:1) => 2 H+ + phosphate + 1-phosphatidyl-1D-myo-inositol 4-phosphate (1-16:0, 2-16:1) in the cytoplasm. PI 4,5-P2 phosphatase (1-16:0, 2-16:1), ER membrane, encoded by INP54. model.S(1281,1882) curated (PR #222)
- H2O + 1-phosphatidyl-1D-myo-inositol 4-phosphate (1-16:0, 2-16:1) => 2 H+ + phosphate + 1-phosphatidyl-1D-myo-inositol (1-16:0, 2-16:1) in the cytoplasm. PI 4-P phosphatase (1-16:0, 2-16:1), ER membrane, encoded by SAC1. model.S(1281,1834) curated (PR #222)
- H2O + 1-phosphatidyl-1D-myo-inositol 4,5-bisphosphate (1-16:1, 2-16:1) => 2 H+ + phosphate + 1-phosphatidyl-1D-myo-inositol 4-phosphate (1-16:1, 2-16:1) in the cytoplasm. PI 4,5-P2 phosphatase (1-16:1, 2-16:1), ER membrane, encoded by INP54. model.S(1281,1883) curated (PR #222)
- H2O + 1-phosphatidyl-1D-myo-inositol 4-phosphate (1-16:1, 2-16:1) => 2 H+ + phosphate + 1-phosphatidyl-1D-myo-inositol (1-16:1, 2-16:1) in the cytoplasm. PI 4-P phosphatase (1-16:1, 2-16:1), ER membrane, encoded by SAC1. model.S(1281,1835) curated (PR #222)
- H2O + 1-phosphatidyl-1D-myo-inositol 4,5-bisphosphate (1-18:0, 2-16:1) => 2 H+ + phosphate + 1-phosphatidyl-1D-myo-inositol 4-phosphate (1-18:0, 2-16:1) in the cytoplasm. PI 4,5-P2 phosphatase (1-18:0, 2-16:1), ER membrane, encoded by INP54. model.S(1281,1884) curated (PR #222)
- H2O + 1-phosphatidyl-1D-myo-inositol 4-phosphate (1-18:0, 2-16:1) => 2 H+ + phosphate + 1-phosphatidyl-1D-myo-inositol (1-18:0, 2-16:1) in the cytoplasm. PI 4-P phosphatase (1-18:0, 2-16:1), ER membrane, encoded by SAC1. model.S(1281,1836) curated (PR #222)
- H2O + 1-phosphatidyl-1D-myo-inositol 4,5-bisphosphate (1-18:1, 2-16:1) => 2 H+ + phosphate + 1-phosphatidyl-1D-myo-inositol 4-phosphate (1-18:1, 2-16:1) in the cytoplasm. PI 4,5-P2 phosphatase (1-18:1, 2-16:1), ER membrane, encoded by INP54. model.S(1281,1885) curated (PR #222)
- H2O + 1-phosphatidyl-1D-myo-inositol 4-phosphate (1-18:1, 2-16:1) => 2 H+ + phosphate + 1-phosphatidyl-1D-myo-inositol (1-18:1, 2-16:1) in the cytoplasm. PI 4-P phosphatase (1-18:1, 2-16:1), ER membrane, encoded by SAC1. model.S(1281,1837) curated (PR #222)
- H2O + 1-phosphatidyl-1D-myo-inositol 4,5-bisphosphate (1-16:0, 2-18:1) => 2 H+ + phosphate + 1-phosphatidyl-1D-myo-inositol 4-phosphate (1-16:0, 2-18:1) in the cytoplasm. PI 4,5-P2 phosphatase (1-16:0, 2-18:1), ER membrane, encoded by INP54. model.S(1281,1886) curated (PR #222)
- H2O + 1-phosphatidyl-1D-myo-inositol 4-phosphate (1-16:0, 2-18:1) => 2 H+ + phosphate + 1-phosphatidyl-1D-myo-inositol (1-16:0, 2-18:1) in the cytoplasm. PI 4-P phosphatase (1-16:0, 2-18:1), ER membrane, encoded by SAC1. model.S(1281,1838) curated (PR #222)
- H2O + 1-phosphatidyl-1D-myo-inositol 4,5-bisphosphate (1-16:1, 2-18:1) => 2 H+ + phosphate + 1-phosphatidyl-1D-myo-inositol 4-phosphate (1-16:1, 2-18:1) in the cytoplasm. PI 4,5-P2 phosphatase (1-16:1, 2-18:1), ER membrane, encoded by INP54. model.S(1281,1887) curated (PR #222)
- H2O + 1-phosphatidyl-1D-myo-inositol 4-phosphate (1-16:1, 2-18:1) => 2 H+ + phosphate + 1-phosphatidyl-1D-myo-inositol (1-16:1, 2-18:1) in the cytoplasm. PI 4-P phosphatase (1-16:1, 2-18:1), ER membrane, encoded by SAC1. model.S(1281,1839) curated (PR #222)
- H2O + 1-phosphatidyl-1D-myo-inositol 4,5-bisphosphate (1-18:0, 2-18:1) => 2 H+ + phosphate + 1-phosphatidyl-1D-myo-inositol 4-phosphate (1-18:0, 2-18:1) in the cytoplasm. PI 4,5-P2 phosphatase (1-18:0, 2-18:1), ER membrane, encoded by INP54. model.S(1281,1888) curated (PR #222)
- H2O + 1-phosphatidyl-1D-myo-inositol 4-phosphate (1-18:0, 2-18:1) => 2 H+ + phosphate + 1-phosphatidyl-1D-myo-inositol (1-18:0, 2-18:1) in the cytoplasm. PI 4-P phosphatase (1-18:0, 2-18:1), ER membrane, encoded by SAC1. model.S(1281,1840) curated (PR #222)
- H2O + 1-phosphatidyl-1D-myo-inositol 4,5-bisphosphate (1-18:1, 2-18:1) => 2 H+ + phosphate + 1-phosphatidyl-1D-myo-inositol 4-phosphate (1-18:1, 2-18:1) in the cytoplasm. PI 4,5-P2 phosphatase (1-18:1, 2-18:1), ER membrane, encoded by INP54. model.S(1281,1889) curated (PR #222)
- H2O + 1-phosphatidyl-1D-myo-inositol 4-phosphate (1-18:1, 2-18:1) => 2 H+ + phosphate + 1-phosphatidyl-1D-myo-inositol (1-18:1, 2-18:1) in the cytoplasm. PI 4-P phosphatase (1-18:1, 2-18:1), ER membrane, encoded by SAC1. model.S(1281,1841) curated (PR #222)

Genes: VIP1, DDP1, ARG82, INM2, INM1, INO1, PIS1, LSB6, STT4, VPS15, VPS34, VPS30, VPS38, ATG14, ATG38, MSS4, INP52, INP53, YMR1, SAC1, INP51, INP54